Metabolic pathways - Vreelandella sp. SM1641 (part 5 of 9)
KEGG pathway vrs01100
Organism: Vreelandella sp. SM1641 (Prokaryotes > Bacteria > other Gammaproteobacteria > Vreelandella)
Projected from a reference pathway through KEGG orthologs, so not all of it need apply to this organism.

KDO2-lipid A biosynthesis, Raetz pathway, LpxL-LpxM type (module M00060, partly present)
(4) UDP-2,3-bis(3-hydroxytetradecanoyl)glucosamine <=> Lipid X. UDP-2,3-bis(3-hydroxytetradecanoyl)glucosamine + H2O <=> UMP + Lipid X (R04549, EC 3.6.1.54). Catalysed by UDP-2,3-diacylglucosamine hydrolase: V8F66_11370.
(5) UDP-2,3-bis(3-hydroxytetradecanoyl)glucosamine + Lipid X <=> Lipid A disaccharide. UDP-2,3-bis(3-hydroxytetradecanoyl)glucosamine + Lipid X <=> UDP + Lipid A disaccharide (R04606, EC 2.4.1.182). Catalysed by lipid-A-disaccharide synthase: lpxB (V8F66_02520).
(6) Lipid A disaccharide <=> 2,3,2'3'-Tetrakis(3-hydroxytetradecanoyl)-D-glucosaminyl-1,6-beta-D-glucosamine 1,4'-bisphosphate. ATP + Lipid A disaccharide <=> ADP + 2,3,2'3'-Tetrakis(3-hydroxytetradecanoyl)-D-glucosaminyl-1,6-beta-D-glucosamine 1,4'-bisphosphate (R04657, EC 2.7.1.130). Catalysed by tetraacyldisaccharide 4'-kinase: lpxK (V8F66_08545).
(7) 2,3,2'3'-Tetrakis(3-hydroxytetradecanoyl)-D-glucosaminyl-1,6-beta-D-glucosamine 1,4'-bisphosphate <=> 3-Deoxy-D-manno-octulosonyl-lipid IV(A). 2,3,2'3'-Tetrakis(3-hydroxytetradecanoyl)-D-glucosaminyl-1,6-beta-D-glucosamine 1,4'-bisphosphate + CMP-3-deoxy-D-manno-octulosonate <=> 3-Deoxy-D-manno-octulosonyl-lipid IV(A) + CMP (R04658, EC 2.4.99.12). Catalysed by 3-deoxy-D-manno-octulosonic-acid transferase: waaA (V8F66_00105).
(8) 3-Deoxy-D-manno-octulosonyl-lipid IV(A) <=> KDO2-lipid IVA. 3-Deoxy-D-manno-octulosonyl-lipid IV(A) + CMP-3-deoxy-D-manno-octulosonate <=> KDO2-lipid IVA + CMP (R05074, EC 2.4.99.13). Catalysed by 3-deoxy-D-manno-octulosonic-acid transferase: waaA.
(9) KDO2-lipid IVA <=> Lauroyl-KDO2-lipid IV(A). Dodecanoyl-[acyl-carrier protein] + KDO2-lipid IVA <=> Lauroyl-KDO2-lipid IV(A) + Acyl-carrier protein (R05146, EC 2.3.1.241). Catalysed by Kdo2-lipid IVA lauroyltransferase/acyltransferase: V8F66_05500, lpxL (V8F66_15770).
(10) Lauroyl-KDO2-lipid IV(A) <=> KDO2-lipid A. Reaction R05075. No gene is listed for this step.

Methionine biosynthesis, aspartate => homoserine => methionine (module M00017, partly present)
(1) L-Aspartate <=> 4-Phospho-L-aspartate. Reaction R00480 (V8F66_03640), as in step 1 of module M00016.
(2) 4-Phospho-L-aspartate <=> L-Aspartate 4-semialdehyde. Reaction R02291 (asd), as in step 2 of module M00016.
(3) L-Aspartate 4-semialdehyde <=> L-Homoserine. Reaction R01773 (V8F66_02250), as in step 3 of module M00018. Alternatively: Reaction R01775 (V8F66_02250), as in step 3 of module M00018.
(4) L-Homoserine <=> O-Succinyl-L-homoserine. Succinyl-CoA + L-Homoserine <=> CoA + O-Succinyl-L-homoserine (R01777, EC 2.3.1.46). Catalysed by homoserine O-acetyltransferase/O-succinyltransferase: V8F66_01700, V8F66_03430.
(5) O-Succinyl-L-homoserine <=> L-Cystathionine. Reaction R03260. No gene is listed for this step.
(6) From the product of step 3: L-Homoserine <=> O-Phospho-L-homoserine. Reaction R01771 (V8F66_17120), as in step 4 of module M00018.
(7) O-Phospho-L-homoserine <=> L-Cystathionine. Reaction R13363. No gene is listed for this step.
(8) L-Cystathionine <=> L-Homocysteine. L-Cystathionine + H2O <=> L-Homocysteine + Ammonia + Pyruvate (R01286, EC 4.4.1.13). Catalysed by cysteine-S-conjugate beta-lyase: V8F66_01970.
(9) L-Homocysteine <=> L-Methionine. 5-Methyltetrahydrofolate + L-Homocysteine <=> Tetrahydrofolate + L-Methionine (R00946, EC 2.1.1.13). Catalysed by 5-methyltetrahydrofolate--homocysteine methyltransferase: metH (V8F66_10835). Alternatively: 5-Methyltetrahydropteroyltri-L-glutamate + L-Homocysteine <=> Tetrahydropteroyltri-L-glutamate + L-Methionine (R04405, EC 2.1.1.14). Catalysed by 5-methyltetrahydropteroyltriglutamate--homocysteine methyltransferase: metE (V8F66_16880).

Reductive citrate cycle (Arnon-Buchanan cycle) (module M00173, partly present)
(1) Acetyl-CoA <=> Pyruvate. Reaction R01196 or R10866. No gene is listed for this step.
(2) Pyruvate <=> Phosphoenolpyruvate. ATP + Pyruvate + H2O <=> AMP + Phosphoenolpyruvate + Orthophosphate (R00199, EC 2.7.9.2). Catalysed by pyruvate, water dikinase: ppsA (V8F66_11720).
(3) Phosphoenolpyruvate <=> Oxaloacetate. Orthophosphate + Oxaloacetate <=> H2O + Phosphoenolpyruvate + CO2 (R00345, EC 4.1.1.31). Catalysed by phosphoenolpyruvate carboxylase: ppc (V8F66_08860).
(4) Oxaloacetate <=> (S)-Malate. Reaction R00342 (V8F66_17310), as in step 10 of module M00009.
(5) (S)-Malate <=> Fumarate. Reaction R01082 (V8F66_10610, V8F66_11855), as in step 9 of module M00009.
(6) Fumarate <=> Succinate. Reaction R02164 (sdhA, V8F66_05865, sdhC, sdhD, frdA, V8F66_18575, V8F66_18570, frdD), as in step 8 of module M00009.
(7) Succinate <=> Succinyl-CoA. Reaction R00405 (sucD, sucC), as in step 7 of module M00009.
(8) Succinyl-CoA <=> 2-Oxoglutarate. Reaction R01197. No gene is listed for this step.
(9) 2-Oxoglutarate <=> Isocitrate. Reaction R00267 (V8F66_06155), as in step 3 of module M00009.
(10) Isocitrate <=> cis-Aconitate. Reaction R01900 (acnB, acnA), as in step 2 of module M00009.
(11) cis-Aconitate <=> Citrate. Reaction R01325 (acnB, acnA), as in step 2 of module M00009.
(12) Citrate <=> (3S)-Citryl-CoA. Reaction R01322. No gene is listed for this step.
(13) (3S)-Citryl-CoA <=> Oxaloacetate + Acetyl-CoA. Reaction R00354. No gene is listed for this step.

Photorespiration (module M00532, partly present)
(1) D-Ribulose 1,5-bisphosphate <=> 2-Phosphoglycolate + 3-Phospho-D-glycerate. Reaction R03140. No gene is listed for this step.
(2) 2-Phosphoglycolate <=> Glycolate. 2-Phosphoglycolate + H2O <=> Glycolate + Orthophosphate (R01334, EC 3.1.3.18). Catalysed by phosphoglycolate phosphatase: V8F66_07340, V8F66_08580.
(3) Glycolate + Oxygen <=> Glyoxylate + Hydrogen peroxide (R00475, EC 1.1.3.15). Catalysed by glycolate dehydrogenase FAD-linked subunit: glcD (V8F66_16480); glycolate dehydrogenase FAD-binding subunit: glcE (V8F66_16485); glycolate dehydrogenase iron-sulfur subunit: glcF (V8F66_16490).
(4) Hydrogen peroxide => Oxygen. 2 Hydrogen peroxide <=> Oxygen + 2 H2O (R00009, EC 1.11.1.6). Catalysed by catalase: V8F66_05780.
(5) From the product of step 3: Glyoxylate + L-Glutamate <=> 2-Oxoglutarate + Glycine. Glycine + 2-Oxoglutarate <=> Glyoxylate + L-Glutamate (R00372, EC 2.6.1.44). Catalysed by alanine-glyoxylate transaminase / serine-glyoxylate transaminase / serine-pyruvate transaminase: V8F66_16435.
Alternative to step 5: Glyoxylate <=> Glycine. L-Alanine + Glyoxylate <=> Pyruvate + Glycine (R00369, EC 2.6.1.44). Catalysed by alanine-glyoxylate transaminase / serine-glyoxylate transaminase / serine-pyruvate transaminase: V8F66_16435.
(6) Glycine <=> L-Serine. Reaction R00945 (glyA), as in step 4 of module M00975.
(7) L-Serine + Glyoxylate <=> Hydroxypyruvate + Glycine (R00588, EC 2.6.1.45). Catalysed by alanine-glyoxylate transaminase / serine-glyoxylate transaminase / serine-pyruvate transaminase: V8F66_16435.
(8) Hydroxypyruvate <=> D-Glycerate. D-Glycerate + NAD+ <=> Hydroxypyruvate + NADH + H+ (R01388, EC 1.1.1.29, 1.1.1.81). Catalysed by glycerate dehydrogenase: V8F66_10640; glyoxylate/hydroxypyruvate reductase: V8F66_00380, V8F66_14250, V8F66_16035. Alternatively: D-Glycerate + NADP+ <=> Hydroxypyruvate + NADPH + H+ (R01392, EC 1.1.1.79, 1.1.1.81). Catalysed by glyoxylate/hydroxypyruvate reductase: V8F66_00380, V8F66_14250, V8F66_16035.
(9) D-Glycerate <=> 3-Phospho-D-glycerate. Reaction R01514. No gene is listed for this step.
(10) From the product of step 7: Glycine <=> Ammonia. Reaction R01221 (gcvP, lpdA, V8F66_10995, gcvT, gcvH), as in step 4 of module M00621.

Menaquinone biosynthesis, chorismate (+ polyprenyl-PP) => menaquinol (module M00116, partly present)
(1) Chorismate <=> Isochorismate (R01717, EC 5.4.4.2). Catalysed by menaquinone-specific isochorismate synthase: V8F66_18600.
(2) Isochorismate <=> 2-Succinyl-5-enolpyruvyl-6-hydroxy-3-cyclohexene-1-carboxylate. Isochorismate + 2-Oxoglutarate <=> 2-Succinyl-5-enolpyruvyl-6-hydroxy-3-cyclohexene-1-carboxylate + CO2 (R08165, EC 2.2.1.9). Catalysed by 2-succinyl-5-enolpyruvyl-6-hydroxy-3-cyclohexene-1-carboxylate synthase: menD (V8F66_18595).
(3) 2-Succinyl-5-enolpyruvyl-6-hydroxy-3-cyclohexene-1-carboxylate <=> (1R,6R)-6-Hydroxy-2-succinylcyclohexa-2,4-diene-1-carboxylate. 2-Succinyl-5-enolpyruvyl-6-hydroxy-3-cyclohexene-1-carboxylate <=> (1R,6R)-6-Hydroxy-2-succinylcyclohexa-2,4-diene-1-carboxylate + Pyruvate (R08166, EC 4.2.99.20). Catalysed by 2-succinyl-6-hydroxy-2,4-cyclohexadiene-1-carboxylate synthase: menH (V8F66_18590).
(4) (1R,6R)-6-Hydroxy-2-succinylcyclohexa-2,4-diene-1-carboxylate <=> 2-Succinylbenzoate. 2-Succinylbenzoate + H2O <=> (1R,6R)-6-Hydroxy-2-succinylcyclohexa-2,4-diene-1-carboxylate (R04031, EC 4.2.1.113). Catalysed by o-succinylbenzoate synthase: menC (V8F66_18555).
(5) 2-Succinylbenzoate <=> 2-Succinylbenzoyl-CoA. ATP + 2-Succinylbenzoate + CoA <=> AMP + Diphosphate + 2-Succinylbenzoyl-CoA (R04030, EC 6.2.1.26). Catalysed by o-succinylbenzoate---CoA ligase: menE (V8F66_18550).
(6) 2-Succinylbenzoyl-CoA <=> 1,4-Dihydroxy-2-naphthoyl-CoA. 2-Succinylbenzoyl-CoA <=> 1,4-Dihydroxy-2-naphthoyl-CoA + H2O (R07263, EC 4.1.3.36). Catalysed by naphthoate synthase: menB (V8F66_18560).
(7) 1,4-Dihydroxy-2-naphthoyl-CoA <=> 1,4-Dihydroxy-2-naphthoate. Reaction R07262. No gene is listed for this step.
(8) 1,4-Dihydroxy-2-naphthoate + all-trans-Polyprenyl diphosphate <=> Demethylmenaquinol. all-trans-Polyprenyl diphosphate + 1,4-Dihydroxy-2-naphthoate <=> Demethylmenaquinol + Diphosphate + CO2 (R10757, EC 2.5.1.74). Catalysed by 1,4-dihydroxy-2-naphthoate polyprenyltransferase: V8F66_18605.
(9) Demethylmenaquinol <=> Menaquinol. Demethylmenaquinol + S-Adenosyl-L-methionine <=> Menaquinol + S-Adenosyl-L-homocysteine (R09736, EC 2.1.1.163). Catalysed by demethylmenaquinone methyltransferase / 2-methoxy-6-polyprenyl-1,4-benzoquinol methylase: ubiE.

C5 isoprenoid biosynthesis, non-mevalonate pathway (module M00096, partly present)
(1) D-Glyceraldehyde 3-phosphate + Pyruvate <=> 1-Deoxy-D-xylulose 5-phosphate. Pyruvate + D-Glyceraldehyde 3-phosphate <=> 1-Deoxy-D-xylulose 5-phosphate + CO2 (R05636, EC 2.2.1.7). Catalysed by 1-deoxy-D-xylulose-5-phosphate synthase: dxs (V8F66_20150).
(2) 1-Deoxy-D-xylulose 5-phosphate <=> 2-C-Methyl-D-erythritol 4-phosphate. 2-C-Methyl-D-erythritol 4-phosphate + NADP+ <=> 1-Deoxy-D-xylulose 5-phosphate + NADPH + H+ (R05688, EC 1.1.1.267). Catalysed by 1-deoxy-D-xylulose-5-phosphate reductoisomerase: ispC (V8F66_02485).
(3) 2-C-Methyl-D-erythritol 4-phosphate <=> 4-(Cytidine 5'-diphospho)-2-C-methyl-D-erythritol. 2-C-Methyl-D-erythritol 4-phosphate + CTP <=> 4-(Cytidine 5'-diphospho)-2-C-methyl-D-erythritol + Diphosphate (R05633, EC 2.7.7.60). Catalysed by 2-C-methyl-D-erythritol 4-phosphate cytidylyltransferase: ispD (V8F66_15815).
(4) 4-(Cytidine 5'-diphospho)-2-C-methyl-D-erythritol <=> 2-Phospho-4-(cytidine 5'-diphospho)-2-C-methyl-D-erythritol. 4-(Cytidine 5'-diphospho)-2-C-methyl-D-erythritol + ATP <=> 2-Phospho-4-(cytidine 5'-diphospho)-2-C-methyl-D-erythritol + ADP (R05634, EC 2.7.1.148). Catalysed by 4-diphosphocytidyl-2-C-methyl-D-erythritol kinase: ispE (V8F66_14430).
(5) 2-Phospho-4-(cytidine 5'-diphospho)-2-C-methyl-D-erythritol <=> 2-C-Methyl-D-erythritol 2,4-cyclodiphosphate. 2-Phospho-4-(cytidine 5'-diphospho)-2-C-methyl-D-erythritol <=> 2-C-Methyl-D-erythritol 2,4-cyclodiphosphate + CMP (R05637, EC 4.6.1.12). Catalysed by 2-C-methyl-D-erythritol 2,4-cyclodiphosphate synthase: ispF (V8F66_15810).
(6) 2-C-Methyl-D-erythritol 2,4-cyclodiphosphate <=> 1-Hydroxy-2-methyl-2-butenyl 4-diphosphate. 2-C-Methyl-D-erythritol 2,4-cyclodiphosphate + 2 Reduced ferredoxin <=> 1-Hydroxy-2-methyl-2-butenyl 4-diphosphate + H2O + 2 Oxidized ferredoxin (R08689, EC 1.17.7.1). Catalysed by (E)-4-hydroxy-3-methylbut-2-enyl-diphosphate synthase: ispG (V8F66_03055). Alternatively: 1-Hydroxy-2-methyl-2-butenyl 4-diphosphate + H2O + Oxidized flavodoxin <=> 2-C-Methyl-D-erythritol 2,4-cyclodiphosphate + Reduced flavodoxin (R10859, EC 1.17.7.3). Catalysed by (E)-4-hydroxy-3-methylbut-2-enyl-diphosphate synthase: ispG.
(7) 1-Hydroxy-2-methyl-2-butenyl 4-diphosphate <=> Isopentenyl diphosphate. 1-Hydroxy-2-methyl-2-butenyl 4-diphosphate + 2 Reduced ferredoxin + 2 H+ <=> Isopentenyl diphosphate + 2 Oxidized ferredoxin + H2O (R05884, EC 1.17.7.4). Catalysed by 4-hydroxy-3-methylbut-2-en-1-yl diphosphate reductase: ispH (V8F66_17585).
(8) Isopentenyl diphosphate <=> Dimethylallyl diphosphate. Reaction R01123. No gene is listed for this step.

Lysine degradation, bacteria, L-lysine => glutarate => succinate/acetyl-CoA (module M00957, partly present)
(1) L-Lysine <=> 5-Aminopentanamide. Reaction R00449. No gene is listed for this step.
(2) 5-Aminopentanamide <=> 5-Aminopentanoate. Reaction R02273. No gene is listed for this step.
(3) 5-Aminopentanoate <=> 5-Oxopentanoate. 5-Aminopentanoate + 2-Oxoglutarate <=> 5-Oxopentanoate + L-Glutamate (R02274, EC 2.6.1.48). Catalysed by 4-aminobutyrate aminotransferase / (S)-3-amino-2-methylpropionate transaminase / 5-aminovalerate transaminase: gabT (V8F66_03500).
(4) 5-Oxopentanoate <=> Glutarate. 5-Oxopentanoate + NAD+ + H2O <=> Glutarate + NADH + H+ (R02401, EC 1.2.1.20). Catalysed by succinate-semialdehyde dehydrogenase / glutarate-semialdehyde dehydrogenase: V8F66_06320, V8F66_09850, V8F66_14255, V8F66_14980, V8F66_18725.
(5) Glutarate + 2-Oxoglutarate <=> (S)-2-Hydroxyglutarate + Succinate. Reaction R12216. No gene is listed for this step.
(6) (S)-2-Hydroxyglutarate <=> 2-Oxoglutarate. Reaction R12217. No gene is listed for this step.
(7) From the product of step 4: Glutarate <=> Glutaryl-CoA. Glutarate + Succinyl-CoA <=> Glutaryl-CoA + Succinate (R13035, EC 2.8.3.-). Catalysed by glutaryl-CoA transferase: V8F66_03515.
(8) Glutaryl-CoA <=> Crotonoyl-CoA. Glutaryl-CoA + Electron-transferring flavoprotein <=> Crotonoyl-CoA + Reduced electron-transferring flavoprotein + CO2 (R02488, EC 1.3.8.6). Catalysed by glutaryl-CoA dehydrogenase: V8F66_03520.
(9) Crotonoyl-CoA <=> (S)-3-Hydroxybutanoyl-CoA. Reaction R03026 (V8F66_05540, fadB), as in step 26 of module M00087.
(10) (S)-3-Hydroxybutanoyl-CoA <=> Acetoacetyl-CoA. Reaction R01975 (fadB, V8F66_11225), as in step 27 of module M00087.
(11) Acetoacetyl-CoA <=> Acetyl-CoA. Reaction R00238 (V8F66_01625, V8F66_13190, V8F66_21120, V8F66_22420, V8F66_01150, fadA), as in step 28 of module M00087.

PreQ1 biosynthesis, GTP => 7-Aminomethyl-7-deazaguanine (module M00988, partly present)
(1) GTP <=> Formamidopyrimidine nucleoside triphosphate. Reaction R00428 (folE, folE2), as in step 1 of module M00126.
(2) Formamidopyrimidine nucleoside triphosphate <=> 2,5-Diaminopyrimidine nucleoside triphosphate. Reaction R05046 (folE, folE2), as in step 2 of module M00126.
(3) 2,5-Diaminopyrimidine nucleoside triphosphate <=> 2,5-Diamino-6-(5'-triphosphoryl-3',4'-trihydroxy-2'-oxopentyl)-amino-4-oxopyrimidine. Reaction R05048 (folE, folE2), as in step 3 of module M00126.
(4) 2,5-Diamino-6-(5'-triphosphoryl-3',4'-trihydroxy-2'-oxopentyl)-amino-4-oxopyrimidine <=> 7,8-Dihydroneopterin 3'-triphosphate. Reaction R04639 (folE, folE2), as in step 4 of module M00126.
(5) 7,8-Dihydroneopterin 3'-triphosphate <=> 6-Carboxy-5,6,7,8-tetrahydropterin. Reaction R09959. No gene is listed for this step.
(6) 6-Carboxy-5,6,7,8-tetrahydropterin <=> 7-Carboxy-7-carbaguanine. 6-Carboxy-5,6,7,8-tetrahydropterin <=> 7-Carboxy-7-carbaguanine + Ammonia (R10002, EC 4.3.99.3). Catalysed by 7-carboxy-7-deazaguanine synthase: queE (V8F66_11675).
(7) 7-Carboxy-7-carbaguanine <=> 7-Cyano-7-carbaguanine. 2 ATP + Ammonia + 7-Carboxy-7-carbaguanine <=> 2 AMP + 2 Diphosphate + 7-Cyano-7-carbaguanine (R09978, EC 6.3.4.20). Catalysed by 7-cyano-7-deazaguanine synthase: V8F66_00505, queC (V8F66_11670).
(8) 7-Cyano-7-carbaguanine <=> 7-Aminomethyl-7-carbaguanine. 7-Aminomethyl-7-carbaguanine + 2 NADP+ <=> 7-Cyano-7-carbaguanine + 2 NADPH + 2 H+ (R07605, EC 1.7.1.13). Catalysed by 7-cyano-7-deazaguanine reductase: queF (V8F66_06335).

De novo pyrimidine biosynthesis, glutamine (+ PRPP) => UMP (module M00051, partly present)
(1) L-Glutamine <=> Carbamoyl phosphate. 2 ATP + L-Glutamine + HCO3- + H2O <=> 2 ADP + Orthophosphate + L-Glutamate + Carbamoyl phosphate (R00575, EC 6.3.5.5). Catalysed by carbamoyl-phosphate synthase large subunit: carB (V8F66_01500); carbamoyl-phosphate synthase small subunit: carA (V8F66_01495).
(2) Carbamoyl phosphate <=> N-Carbamoyl-L-aspartate. Carbamoyl phosphate + L-Aspartate <=> Orthophosphate + N-Carbamoyl-L-aspartate (R01397, EC 2.1.3.2). Catalysed by aspartate carbamoyltransferase catalytic subunit: V8F66_00215.
(3) N-Carbamoyl-L-aspartate <=> (S)-Dihydroorotate. (S)-Dihydroorotate + H2O <=> N-Carbamoyl-L-aspartate (R01993, EC 3.5.2.3). Catalysed by dihydroorotase: pyrC (V8F66_10530).
(4) (S)-Dihydroorotate <=> Orotate. (S)-Dihydroorotate + Quinone <=> Orotate + Hydroquinone (R01868, EC 1.3.5.2). Catalysed by dihydroorotate dehydrogenase: V8F66_06220.
(5) Orotate + 5-Phospho-alpha-D-ribose 1-diphosphate <=> Orotidine 5'-phosphate. Orotidine 5'-phosphate + Diphosphate <=> Orotate + 5-Phospho-alpha-D-ribose 1-diphosphate (R01870, EC 2.4.2.10). Catalysed by orotate phosphoribosyltransferase: pyrE (V8F66_21725).
(6) Orotidine 5'-phosphate <=> UMP. Orotidine 5'-phosphate <=> UMP + CO2 (R00965, EC 4.1.1.23). Catalysed by orotidine-5'-phosphate decarboxylase: pyrF (V8F66_07455).

Thiamine biosynthesis, prokaryotes, AIR (+ DXP/glycine) => TMP/TPP (module M00895, partly present)
(1) Sulfur-carrier protein <=> Adenylyl-[sulfur-carrier protein]. Reaction R07459. No gene is listed for this step.
(2) Adenylyl-[sulfur-carrier protein] <=> Thiocarboxy-[sulfur-carrier protein]. Reaction R07461. No gene is listed for this step.
(3) New starting compound: Glycine <=> Iminoglycine. Glycine + Oxygen <=> Iminoglycine + Hydrogen peroxide (R07463, EC 1.4.3.19). Catalysed by glycine oxidase: thiO (V8F66_17500).
(4) 1-Deoxy-D-xylulose 5-phosphate + Iminoglycine + Thiocarboxy-[sulfur-carrier protein] <=> 2-[(2R,5Z)-2-Carboxy-4-methylthiazol-5(2H)-ylidene]ethyl phosphate. 1-Deoxy-D-xylulose 5-phosphate + Iminoglycine + Thiocarboxy-[sulfur-carrier protein] <=> 2-[(2R,5Z)-2-Carboxy-4-methylthiazol-5(2H)-ylidene]ethyl phosphate + Sulfur-carrier protein + 2 H2O (R10247, EC 2.8.1.10). Catalysed by thiazole synthase: V8F66_20470.
(5) 2-[(2R,5Z)-2-Carboxy-4-methylthiazol-5(2H)-ylidene]ethyl phosphate <=> 2-(2-Carboxy-4-methylthiazol-5-yl)ethyl phosphate. Reaction R09977. No gene is listed for this step.
(6) New starting compound: Aminoimidazole ribotide <=> 4-Amino-2-methyl-5-(phosphooxymethyl)pyrimidine. Aminoimidazole ribotide + S-Adenosyl-L-methionine <=> 4-Amino-2-methyl-5-(phosphooxymethyl)pyrimidine + 5'-Deoxyadenosine + L-Methionine + Formate + CO (R03472, EC 4.1.99.17). Catalysed by phosphomethylpyrimidine synthase: thiC (V8F66_05215).
(7) 4-Amino-2-methyl-5-(phosphooxymethyl)pyrimidine <=> 4-Amino-5-hydroxymethyl-2-methylpyrimidine diphosphate. Reaction R04509 (thiD, V8F66_21925), as in step 3 of module M00899.
(8) 4-Amino-5-hydroxymethyl-2-methylpyrimidine diphosphate + 2-(2-Carboxy-4-methylthiazol-5-yl)ethyl phosphate <=> Thiamin monophosphate. 4-Amino-5-hydroxymethyl-2-methylpyrimidine diphosphate + 2-(2-Carboxy-4-methylthiazol-5-yl)ethyl phosphate <=> Thiamin monophosphate + Diphosphate + CO2 (R10712, EC 2.5.1.3). Catalysed by thiamine-phosphate pyrophosphorylase: thiE.
(9) Thiamin monophosphate <=> Thiamin diphosphate. ATP + Thiamin monophosphate <=> ADP + Thiamin diphosphate (R00617, EC 2.7.4.16). Catalysed by thiamine-monophosphate kinase: thiL (V8F66_06670).

Trehalose biosynthesis, D-glucose-1P => trehalose (module M00565, partly present)
(1) D-Glucose 1-phosphate <=> ADP-glucose. Reaction R00948. No gene is listed for this step.
(2) ADP-glucose <=> Amylose. ADP-glucose + Amylose <=> ADP + Amylose (R02421, EC 2.4.1.21). Catalysed by starch synthase: glgA (V8F66_16050).
(3) Amylose <=> Starch (R02110, EC 2.4.1.18). Catalysed by 1,4-alpha-glucan branching enzyme: glgB (V8F66_16090).
(4) Starch <=> Maltodextrin. Starch + n H2O <=> (n+1) Maltodextrin (R11261, EC 3.2.1.68). Catalysed by isoamylase: glgX (V8F66_16075).
(5) Maltodextrin <=> 1-alpha-D-[(1->4)-alpha-D-Glucosyl](n-1)-alpha-D-glucopyranoside (R01824, EC 5.4.99.15). Catalysed by (1->4)-alpha-D-glucan 1-alpha-D-glucosylmutase: treY (V8F66_16065).
(6) 1-alpha-D-[(1->4)-alpha-D-Glucosyl](n-1)-alpha-D-glucopyranoside <=> alpha,alpha-Trehalose. 1-alpha-D-[(1->4)-alpha-D-Glucosyl](n-1)-alpha-D-glucopyranoside + H2O <=> alpha,alpha-Trehalose + Maltodextrin (R11256, EC 3.2.1.141). Catalysed by maltooligosyltrehalose trehalohydrolase: treZ (V8F66_16055).

Assimilatory sulfate reduction, sulfate => H2S (module M00176, partly present)
(1) Sulfate <=> Adenylyl sulfate. ATP + Sulfate <=> Diphosphate + Adenylyl sulfate (R00529, EC 2.7.7.4). Catalysed by bifunctional enzyme CysN/CysC: cysN (V8F66_07010); sulfate adenylyltransferase subunit 1: cysN (V8F66_07795); sulfate adenylyltransferase subunit 2: cysD (V8F66_07005), cysD (V8F66_07790).
(2) Adenylyl sulfate <=> 3'-Phosphoadenylyl sulfate. ATP + Adenylyl sulfate <=> ADP + 3'-Phosphoadenylyl sulfate (R00509, EC 2.7.1.25). Catalysed by bifunctional enzyme CysN/CysC: cysN.
(3) 3'-Phosphoadenylyl sulfate <=> Sulfite. Thioredoxin + 3'-Phosphoadenylyl sulfate <=> Thioredoxin disulfide + Sulfite + Adenosine 3',5'-bisphosphate (R02021, EC 1.8.4.8). Catalysed by phosphoadenosine phosphosulfate reductase: V8F66_07410.
(4) Sulfite <=> Hydrogen sulfide. Hydrogen sulfide + 3 NADP+ + 3 H2O <=> Sulfite + 3 NADPH + 3 H+ (R00858, EC 1.8.1.2). Catalysed by sulfite reductase (NADPH) hemoprotein beta-component: V8F66_10845.

Purine degradation, xanthine => urea (module M00546, partly present)
(1) Xanthine <=> Urate. Reaction R02103 (paoC, V8F66_02100, V8F66_20435, xdhA, xdhB, paoA, V8F66_20440), as in step 7 of module M00958.
(2) Urate <=> 5-Hydroxyisourate. Reaction R02106 or R09514. No gene is listed for this step.
(3) 5-Hydroxyisourate <=> 5-Hydroxy-2-oxo-4-ureido-2,5-dihydro-1H-imidazole-5-carboxylate. 5-Hydroxyisourate + H2O <=> 5-Hydroxy-2-oxo-4-ureido-2,5-dihydro-1H-imidazole-5-carboxylate (R06601, EC 3.5.2.17). Catalysed by 5-hydroxyisourate hydrolase: uraH (V8F66_16390).
(4) 5-Hydroxy-2-oxo-4-ureido-2,5-dihydro-1H-imidazole-5-carboxylate <=> (S)-Allantoin. 5-Hydroxy-2-oxo-4-ureido-2,5-dihydro-1H-imidazole-5-carboxylate <=> (S)-Allantoin + CO2 (R06604, EC 4.1.1.97). Catalysed by 2-oxo-4-hydroxy-4-carboxy-5-ureidoimidazoline decarboxylase: uraD (V8F66_16395).
(5) (S)-Allantoin <=> Allantoate. (S)-Allantoin + H2O <=> Allantoate (R02425, EC 3.5.2.5). Catalysed by allantoinase: puuE (V8F66_16310), V8F66_19840.
(6) Allantoate <=> Urea. Reaction R02422. No gene is listed for this step.

Arginine succinyltransferase pathway, arginine => glutamate (module M00879, partly present)
(1) L-Arginine <=> N2-Succinyl-L-arginine. Succinyl-CoA + L-Arginine <=> CoA + N2-Succinyl-L-arginine (R00832, EC 2.3.1.109). Catalysed by arginine N-succinyltransferase: astA (V8F66_14785), V8F66_14790.
(2) N2-Succinyl-L-arginine <=> N2-Succinyl-L-ornithine. N2-Succinyl-L-arginine + 2 H2O <=> N2-Succinyl-L-ornithine + CO2 + 2 Ammonia (R04189, EC 3.5.3.23). Catalysed by succinylarginine dihydrolase: astB (V8F66_14775).
(3) N2-Succinyl-L-ornithine <=> N-Succinyl-L-glutamate 5-semialdehyde. Reaction R04217. No gene is listed for this step.
(4) N-Succinyl-L-glutamate 5-semialdehyde <=> N-Succinyl-L-glutamate. N-Succinyl-L-glutamate 5-semialdehyde + NAD+ + H2O <=> N-Succinyl-L-glutamate + NADH + H+ (R05049, EC 1.2.1.71). Catalysed by succinylglutamic semialdehyde dehydrogenase: astD (V8F66_14780).
(5) N-Succinyl-L-glutamate <=> L-Glutamate. N-Succinyl-L-glutamate + H2O <=> L-Glutamate + Succinate (R00411, EC 3.5.1.96). Catalysed by succinylglutamate desuccinylase: V8F66_13890.

GABA (gamma-Aminobutyrate) shunt (module M00027, partly present)
(1) L-Glutamate <=> 4-Aminobutanoate. Reaction R00261. No gene is listed for this step.
(2) 4-Aminobutanoate <=> Succinate semialdehyde. 4-Aminobutanoate + 2-Oxoglutarate <=> Succinate semialdehyde + L-Glutamate (R01648, EC 2.6.1.19). Catalysed by 4-aminobutyrate aminotransferase: gabT (V8F66_18720); 4-aminobutyrate aminotransferase / (S)-3-amino-2-methylpropionate transaminase / 5-aminovalerate transaminase: gabT.
(3) Succinate semialdehyde <=> Succinate. Succinate semialdehyde + NAD+ + H2O <=> Succinate + NADH + H+ (R00713, EC 1.2.1.16). Catalysed by succinate-semialdehyde dehydrogenase / glutarate-semialdehyde dehydrogenase: V8F66_06320, V8F66_09850, V8F66_14255, V8F66_14980, V8F66_18725. Alternatively: Succinate semialdehyde + NADP+ + H2O <=> Succinate + NADPH + H+ (R00714, EC 1.2.1.16, 1.2.1.79). Catalysed by succinate-semialdehyde dehydrogenase / glutarate-semialdehyde dehydrogenase: V8F66_06320, V8F66_09850, V8F66_14255, V8F66_14980, V8F66_18725.

C10-C20 isoprenoid biosynthesis, bacteria (module M00364, partly present)
(1) Dimethylallyl diphosphate + Isopentenyl diphosphate <=> Geranyl diphosphate. Dimethylallyl diphosphate + Isopentenyl diphosphate <=> Diphosphate + Geranyl diphosphate (R01658, EC 2.5.1.1). Catalysed by geranylgeranyl diphosphate synthase, type II: V8F66_20145.
(2) Geranyl diphosphate + Isopentenyl diphosphate <=> trans,trans-Farnesyl diphosphate. Geranyl diphosphate + Isopentenyl diphosphate <=> Diphosphate + trans,trans-Farnesyl diphosphate (R02003, EC 2.5.1.10). Catalysed by geranylgeranyl diphosphate synthase, type II: V8F66_20145.
(3) trans,trans-Farnesyl diphosphate + Isopentenyl diphosphate <=> Geranylgeranyl diphosphate. trans,trans-Farnesyl diphosphate + Isopentenyl diphosphate <=> Diphosphate + Geranylgeranyl diphosphate (R02061, EC 2.5.1.29). Catalysed by geranylgeranyl diphosphate synthase, type II: V8F66_20145.

GABA biosynthesis, prokaryotes, putrescine => GABA (module M00136, partly present)
(1) Putrescine <=> gamma-L-Glutamylputrescine. Reaction R07414. No gene is listed for this step.
(2) gamma-L-Glutamylputrescine <=> gamma-Glutamyl-gamma-aminobutyraldehyde. gamma-L-Glutamylputrescine + H2O + Oxygen <=> gamma-Glutamyl-gamma-aminobutyraldehyde + Ammonia + Hydrogen peroxide (R07415, EC 1.4.3.-). Catalysed by gamma-glutamylputrescine oxidase: V8F66_14225.
(3) gamma-Glutamyl-gamma-aminobutyraldehyde <=> 4-(L-gamma-Glutamylamino)butanoate. gamma-Glutamyl-gamma-aminobutyraldehyde + NAD+ + H2O <=> 4-(L-gamma-Glutamylamino)butanoate + NADH + H+ (R07417, EC 1.2.1.99). Catalysed by 4-(gamma-glutamylamino)butanal dehydrogenase: V8F66_01215, V8F66_19705. Alternatively: gamma-Glutamyl-gamma-aminobutyraldehyde + NADP+ + H2O <=> 4-(L-gamma-Glutamylamino)butanoate + NADPH + H+ (R07418, EC 1.2.1.99). Catalysed by 4-(gamma-glutamylamino)butanal dehydrogenase: V8F66_01215, V8F66_19705.
(4) 4-(L-gamma-Glutamylamino)butanoate <=> 4-Aminobutanoate. Reaction R07419. No gene is listed for this step.

Glucuronate degradation, glucuronate => pyruvate + glyceraldehyde-3P (module M00061, partly present)
(1) D-Glucuronate <=> D-Fructuronate. Reaction R01482. No gene is listed for this step.
(2) D-Fructuronate <=> D-Mannonate. Reaction R02454. No gene is listed for this step.
(3) D-Mannonate <=> 2-Dehydro-3-deoxy-D-gluconate. D-Mannonate <=> 2-Dehydro-3-deoxy-D-gluconate + H2O (R05606, EC 4.2.1.8). Catalysed by mannonate dehydratase: uxuA (V8F66_07670); mannonate dehydratase: manD (V8F66_07640).
(4) 2-Dehydro-3-deoxy-D-gluconate <=> 2-Dehydro-3-deoxy-6-phospho-D-gluconate. ATP + 2-Dehydro-3-deoxy-D-gluconate <=> ADP + 2-Dehydro-3-deoxy-6-phospho-D-gluconate (R01541, EC 2.7.1.45). Catalysed by 2-dehydro-3-deoxygluconokinase: V8F66_07690.
(5) 2-Dehydro-3-deoxy-6-phospho-D-gluconate <=> Pyruvate + D-Glyceraldehyde 3-phosphate. Reaction R05605 (V8F66_12665), as in step 4 of module M00008.

C1-unit interconversion, prokaryotes (module M00140, partly present)
(1) Tetrahydrofolate <=> 5,10-Methylenetetrahydrofolate. Reaction R00945 (glyA), as in step 4 of module M00975.
(2) 5,10-Methylenetetrahydrofolate <=> 5,10-Methenyltetrahydrofolate. 5,10-Methylenetetrahydrofolate + NADP+ <=> 5,10-Methenyltetrahydrofolate + NADPH (R01220, EC 1.5.1.5). Catalysed by methylenetetrahydrofolate dehydrogenase (NADP+) / methenyltetrahydrofolate cyclohydrolase: folD (V8F66_10540).
(3) 5,10-Methenyltetrahydrofolate <=> 10-Formyltetrahydrofolate. 5,10-Methenyltetrahydrofolate + H2O <=> 10-Formyltetrahydrofolate + H+ (R01655, EC 3.5.4.9). Catalysed by methylenetetrahydrofolate dehydrogenase (NADP+) / methenyltetrahydrofolate cyclohydrolase: folD.
(4) 10-Formyltetrahydrofolate <=> Tetrahydrofolate. Reaction R00943. No gene is listed for this step.

C4-dicarboxylic acid cycle, phosphoenolpyruvate carboxykinase type (module M00170, partly present)
(1) Phosphoenolpyruvate <=> Oxaloacetate. Reaction R00345 (ppc), as in step 3 of module M00173.
(2) Oxaloacetate <=> L-Aspartate. L-Aspartate + 2-Oxoglutarate <=> Oxaloacetate + L-Glutamate (R00355, EC 2.6.1.1). Catalysed by aspartate aminotransferase: V8F66_11915.
(3) L-Aspartate <=> Oxaloacetate. Reaction R00355 (V8F66_11915), as in step 2 of module M00170.
(4) Oxaloacetate <=> Phosphoenolpyruvate. ATP + Oxaloacetate <=> ADP + Phosphoenolpyruvate + CO2 (R00341, EC 4.1.1.49). Catalysed by phosphoenolpyruvate carboxykinase (ATP): V8F66_06725.

Isoleucine biosynthesis, pyruvate => 2-oxobutanoate (module M00535, partly present)
(1) Pyruvate <=> (R)-2-Methylmalate. Reaction R07399. No gene is listed for this step.
(2) (R)-2-Methylmalate <=> 2-Methylmaleate. (R)-2-Methylmalate <=> 2-Methylmaleate + H2O (R03896, EC 4.2.1.35). Catalysed by 3-isopropylmalate/(R)-2-methylmalate dehydratase large subunit: leuC; 3-isopropylmalate/(R)-2-methylmalate dehydratase small subunit: leuD.
(3) 2-Methylmaleate <=> D-erythro-3-Methylmalate. 2-Methylmaleate + H2O <=> D-erythro-3-Methylmalate (R03898, EC 4.2.1.35). Catalysed by 3-isopropylmalate/(R)-2-methylmalate dehydratase large subunit: leuC; 3-isopropylmalate/(R)-2-methylmalate dehydratase small subunit: leuD.
(4) D-erythro-3-Methylmalate <=> 2-Oxobutanoate. 2-Oxobutanoate + CO2 + NADH + H+ <=> D-erythro-3-Methylmalate + NAD+ (R00994, EC 1.1.1.85). Catalysed by 3-isopropylmalate dehydrogenase: leuB.

Cysteine biosynthesis, methionine => cysteine (module M00609, partly present)
(1) L-Methionine <=> S-Adenosyl-L-methionine. Reaction R00177 (metK), as in step 1 of module M00034.
(2) S-Adenosyl-L-methionine <=> S-Adenosyl-L-homocysteine. Reaction R10404. No gene is listed for this step.
(3) S-Adenosyl-L-homocysteine <=> S-Ribosyl-L-homocysteine. S-Adenosyl-L-homocysteine + H2O <=> S-Ribosyl-L-homocysteine + Adenine (R00194, EC 3.2.2.9). Catalysed by adenosylhomocysteine nucleosidase: mtnN.
(4) S-Ribosyl-L-homocysteine <=> L-Homocysteine. S-Ribosyl-L-homocysteine <=> (S)-4,5-Dihydroxypentane-2,3-dione + L-Homocysteine (R01291, EC 4.4.1.21). Catalysed by S-ribosylhomocysteine lyase: V8F66_15995.
(5) L-Homocysteine <=> L-Cystathionine. Reaction R10305. No gene is listed for this step.
(6) L-Cystathionine <=> L-Cysteine. Reaction R01001. No gene is listed for this step.

Dimethylsulfoniopropionate (DMSP) degradation, demethylation pathway, DMSP => methanethiol (module M00990, partly present)
(1) S,S-Dimethyl-beta-propiothetin <=> 3-(Methylthio)propanoate. Reaction R10333. No gene is listed for this step.
(2) 3-(Methylthio)propanoate <=> 3-(Methylthio)propanoyl-CoA. ATP + 3-(Methylthio)propanoate + CoA <=> AMP + Diphosphate + 3-(Methylthio)propanoyl-CoA (R10820, EC 6.2.1.44). Catalysed by 3-(methylthio)propionyl---CoA ligase: V8F66_05530.
